Phenylalanine metabolism in Obesumbacterium proteus ATCC 12841
Subsystem of AGORA2 Obesumbacterium proteus ATCC 12841, a genome-scale metabolic model of Obesumbacterium proteus ATCC 12841, version 2.01. It holds 12 reactions and 16 genes.
Reactions are grouped by the subsystem they have in other AGORA2 strains.

reaction | equation | compartment | EC | gene rule | PMID
3-deoxy-D-arabino-heptulosonate 7-phosphate synthetase | D-Erythrose 4-phosphate + H2O + Phosphoenolpyruvate -> 2-Dehydro-3-deoxy-D-arabino-heptonate 7-phosphate + phosphate | cytoplasm | 4.1.2.15 | unknown gene and (M993_RS20495 or M993_RS08365 or M993_RS17145) and unknown gene | -
3-dehydroquinate synthase | 2-Dehydro-3-deoxy-D-arabino-heptonate 7-phosphate -> 3-Dehydroquinate + phosphate | cytoplasm | 4.2.3.4 | M993_RS05960 | -
3-dehydroquinate dehydratase, irreversible | 3-Dehydroquinate -> 3-Dehydroshikimate + H2O | cytoplasm | 4.2.1.10 | M993_RS05185 | -
shikimate dehydrogenase | 3-Dehydroshikimate + H+ + NADPH <-> NADP+ + Shikimate | cytoplasm | 1.1.1.25 | M993_RS05485 or M993_RS08815 | -
shikimate kinase | ATP + Shikimate -> ADP + H+ + Shikimate 5-phosphate | cytoplasm | 2.7.1.71 | M993_RS05965 | -
3-phosphoshikimate 1-carboxyvinyltransferase | Phosphoenolpyruvate + Shikimate 5-phosphate <-> 5-O-(1-Carboxyvinyl)-3-phosphoshikimate + phosphate | cytoplasm | 2.5.1.19 | M993_RS21760 | -
chorismate synthase | 5-O-(1-Carboxyvinyl)-3-phosphoshikimate -> chorismate + phosphate | cytoplasm | 4.2.3.5 | M993_RS15540 | -
L-arogenate:2-oxoglutarate aminotransferase | L-Arogenate + Oxaloacetate <-> L-aspartate + Prephenate | cytoplasm | 2.6.1.57 | M993_RS05430 or M993_RS09660 | -
prephenate dehydratase | H+ + Prephenate -> CO2 + H2O + keto-phenylpyruvate | cytoplasm | 4.2.1.51 | M993_RS08355 | -
Phenylalanine Transaminase | 2-Oxoglutarate + L-phenylalanine <-> L-glutamate + keto-phenylpyruvate | cytoplasm | 2.6.1.1, 2.6.1.42, 2.6.1.5, 2.6.1.57, 2.6.1.58, 2.6.1.9 | M993_RS05430 or (M993_RS21300 and unknown gene) or M993_RS09660 | -
Phenylacetaldehyde:NAD+ Oxidoreductase Phenylalanine Metabolism Styrene Degradation | H2O + NAD+ + phenylacetaldehyde -> 2 H+ + NADH + phenylacetate | cytoplasm | 1.2.1.5 | M993_RS04705 | -
Phenylacetate Coenzyme A Ligase | ATP + CoA + phenylacetate -> AMP + phenylacetyl-CoA(4-) + Diphosphate | cytoplasm | 6.2.1.30 | M993_RS07585 | -